Lysine degradation - Alicycliphilus denitrificans K601
KEGG pathway adk00310
Organism: Alicycliphilus denitrificans K601 (Prokaryotes > Bacteria > Betaproteobacteria > Alicycliphilus)
Projected from a reference pathway through KEGG orthologs, so not all of it need apply to this organism.
Only part of this genome's gene assignments is listed here.
Class: Metabolism > Amino acid metabolism

## Reactions
  5-Oxopentanoate <=> Glutarate. 5-Oxopentanoate + NAD+ + H2O <=> Glutarate + NADH + H+ (R02401, EC 1.2.1.20). Catalysed by succinate-semialdehyde dehydrogenase / glutarate-semialdehyde dehydrogenase: Alide2_1705, Alide2_3777.
  Glutaryl-CoA => Crotonoyl-CoA. Glutaryl-CoA + Electron-transferring flavoprotein <=> Crotonoyl-CoA + Reduced electron-transferring flavoprotein + CO2 (R02488, EC 1.3.8.6). Catalysed by glutaryl-CoA dehydrogenase: Alide2_3496.
  Acetoacetyl-CoA => Acetyl-CoA. 2 Acetyl-CoA <=> CoA + Acetoacetyl-CoA (R00238, EC 2.3.1.9). Catalysed by acetyl-CoA C-acetyltransferase: Alide2_0157, Alide2_1166, Alide2_1511, Alide2_1838, Alide2_2374, Alide2_2456, Alide2_2952, Alide2_3219, Alide2_3245, Alide2_4115, Alide2_4176, Alide2_4259, Alide2_4336.
  Delta1-Piperideine-2-carboxylate => L-Pipecolate. L-Pipecolate + NADP+ <=> Delta1-Piperideine-2-carboxylate + NADPH + H+ (R02203, EC 1.5.1.21). Catalysed by delta1-piperideine-2-carboxylate reductase: Alide2_2904.
  [Dihydrolipoyllysine-residue succinyltransferase] S-glutaryldihydrolipoyllysine => Glutaryl-CoA. Glutaryl-CoA + Enzyme N6-(dihydrolipoyl)lysine <=> CoA + [Dihydrolipoyllysine-residue succinyltransferase] S-glutaryldihydrolipoyllysine (R02571, EC 2.3.1.61). Catalysed by 2-oxoglutarate dehydrogenase E2 component (dihydrolipoamide succinyltransferase): Alide2_3025.
  Enzyme N6-(dihydrolipoyl)lysine => Enzyme N6-(lipoyl)lysine. Enzyme N6-(dihydrolipoyl)lysine + NAD+ <=> Enzyme N6-(lipoyl)lysine + NADH + H+ (R07618, EC 1.8.1.4). Catalysed by dihydrolipoyl dehydrogenase: Alide2_0596, Alide2_2417, Alide2_3024.
  4-Trimethylammoniobutanal => 4-Trimethylammoniobutanoate. 4-Trimethylammoniobutanal + NAD+ + H2O <=> 4-Trimethylammoniobutanoate + NADH + H+ (R03283, EC 1.2.1.3). Catalysed by aldehyde dehydrogenase (NAD+): Alide2_1534, Alide2_3146.
